Transport, Inner Membrane in an organism or community that the file does not name (part 3 of 3)
Subsystem of P1_B12 (Mvgnu/glyclact), a genome-scale metabolic model of an organism or community that the file does not name. It holds 391 reactions and 340 genes.
The model file names no subsystems; reactions are grouped by the subsystem or pathway that their identifiers have in BiGG, VMH, KEGG or MetaCyc, so a group may be only a fragment of its pathway.

- ATP [cytosol] + H2O [cytosol] + Phosphatidylglycerophosphate (dihexadecanoyl, n-C16:0) [cytosol] => ADP [cytosol] + H+ [cytosol] + Phosphatidylglycerophosphate (dihexadecanoyl, n-C16:0) [periplasm] + Phosphate [cytosol]. Phosphatidylglycerophosphate transport via ABC system (n-C16:0, periplasm), encoded by BKBDPBAP_00840 or BKBDPBAP_01789. MetaNetX MNXR102553.
- ATP [cytosol] + H2O [cytosol] + Phosphatidylglycerophosphate (dihexadec-9-enoyl, n-C16:1) [cytosol] => ADP [cytosol] + H+ [cytosol] + Phosphatidylglycerophosphate (dihexadec-9-enoyl, n-C16:1) [periplasm] + Phosphate [cytosol]. Phosphatidylglycerophosphate transport via ABC system (n-C16:1, periplasm), encoded by BKBDPBAP_00840 or BKBDPBAP_01789. MetaNetX MNXR102554.
- ATP [cytosol] + H2O [cytosol] + Phosphatidylglycerophosphate (dioctadecanoyl, n-C18:0) [cytosol] => ADP [cytosol] + H+ [cytosol] + Phosphatidylglycerophosphate (dioctadecanoyl, n-C18:0) [periplasm] + Phosphate [cytosol]. Phosphatidylglycerophosphate transport via ABC system (n-C18:0, periplasm), encoded by BKBDPBAP_00840 or BKBDPBAP_01789. MetaNetX MNXR102555.
- ATP [cytosol] + H2O [cytosol] + Phosphatidylglycerophosphate (dioctadec-11-enoyl, n-C18:1) [cytosol] => ADP [cytosol] + H+ [cytosol] + Phosphatidylglycerophosphate (dioctadec-11-enoyl, n-C18:1) [periplasm] + Phosphate [cytosol]. Phosphatidylglycerophosphate transport via ABC system (n-C18:1, periplasm), encoded by BKBDPBAP_00840 or BKBDPBAP_01789. MetaNetX MNXR102558.
- Sodium [periplasm] + (R)-Pantothenate [periplasm] => Sodium [cytosol] + (R)-Pantothenate [cytosol]. Pantothenate sodium symporter (periplasm), encoded by BKBDPBAP_00535. Rhea 29927, 29928; MetaNetX MNXR103054.
- Propanal [cytosol] <=> Propanal [periplasm]. Propanal transport via channel (periplasm), no gene assigned. MetaNetX MNXR103071.
- Sodium [periplasm] + Propionate (n-C3:0) [periplasm] => Sodium [cytosol] + Propionate (n-C3:0) [cytosol]. Na+/Propionate symporter (periplasm), encoded by BKBDPBAP_00400. MetaNetX MNXR103093.
- H+ [periplasm] + 1-Propanol [periplasm] => H+ [cytosol] + 1-Propanol [cytosol]. Propanol transport in via proton symport (periplasm), no gene assigned. MetaNetX MNXR103124.
- H+ [periplasm] + Phenylpropanoate [periplasm] => H+ [cytosol] + Phenylpropanoate [cytosol]. 3-phenylpropionate transport via proton symport, reversible (periplasm), encoded by BKBDPBAP_03621. MetaNetX MNXR103135.
- Reduced pyrroloquinoline-quinone [cytosol] <=> Reduced pyrroloquinoline-quinone [periplasm]. Pyrrolo quinoline quinone transport inner membrane, no gene assigned.
- Pyrroloquinoline-quinone [cytosol] <=> Pyrroloquinoline-quinone [periplasm]. Pyrrolo quinoline quinone transport inner membrane, no gene assigned.
- ATP [cytosol] + H2O [cytosol] + L-Prolinylglycine [periplasm] => ADP [cytosol] + H+ [cytosol] + Phosphate [cytosol] + L-Prolinylglycine [cytosol]. L-Prolinylglycine (Pro-Gly) transport via ABC system (periplasm), encoded by (BKBDPBAP_02477 and BKBDPBAP_02478 and BKBDPBAP_02480) or (BKBDPBAP_00836 and BKBDPBAP_02477 and BKBDPBAP_02478 and BKBDPBAP_02480) or (BKBDPBAP_01237 and BKBDPBAP_01238 and BKBDPBAP_01240 and BKBDPBAP_02480) or (BKBDPBAP_01236 and BKBDPBAP_01237 and BKBDPBAP_01238 and BKBDPBAP_01239 and BKBDPBAP_01240). MetaNetX MNXR103190.
- ATP [cytosol] + H2O [cytosol] + L-Proline [periplasm] => ADP [cytosol] + H+ [cytosol] + Phosphate [cytosol] + L-Proline [cytosol]. L-proline transport via ABC system (periplasm), encoded by BKBDPBAP_04044 or (BKBDPBAP_04042 and BKBDPBAP_04043 and BKBDPBAP_04044) or (BKBDPBAP_00546 and BKBDPBAP_00547 and BKBDPBAP_00548 and BKBDPBAP_00549). Rhea 29815, 29816; MetaNetX MNXR103210.
- H+ [periplasm] + L-Proline [periplasm] => H+ [cytosol] + L-Proline [cytosol]. L-proline reversible transport via proton symport (periplasm), encoded by BKBDPBAP_00021 or BKBDPBAP_00779 or BKBDPBAP_03150 or BKBDPBAP_04547. Rhea 28963, 28964; MetaNetX MNXR103211.
- Sodium [periplasm] + L-Proline [periplasm] => Sodium [cytosol] + L-Proline [cytosol]. Na+/Proline-L symporter (periplasm), encoded by BKBDPBAP_00400. Rhea 28967, 28968; MetaNetX MNXR103197.
- Pseudouridine [periplasm] => Pseudouridine [cytosol]. Pseudouridine transport via permease, encoded by BKBDPBAP_02094.
- ATP [cytosol] + H2O [cytosol] + Putrescine [periplasm] => ADP [cytosol] + H+ [cytosol] + Phosphate [cytosol] + Putrescine [cytosol]. Putrescine transport via ABC system (periplasm) (EC 3.6.3.31), encoded by BKBDPBAP_00169 or BKBDPBAP_01746 or (BKBDPBAP_02371 and BKBDPBAP_02372) or (BKBDPBAP_02369 and BKBDPBAP_02370 and BKBDPBAP_02372) or (BKBDPBAP_02369 and BKBDPBAP_02371 and BKBDPBAP_02372) or (BKBDPBAP_00272 and BKBDPBAP_00273 and BKBDPBAP_00284 and BKBDPBAP_00285) or (BKBDPBAP_01745 and BKBDPBAP_01746 and BKBDPBAP_01747 and BKBDPBAP_01748) or (BKBDPBAP_02369 and BKBDPBAP_02370 and BKBDPBAP_02371 and BKBDPBAP_02372). Rhea 29995, 29996; MetaNetX MNXR103338.
- Ornithine [cytosol] + Putrescine [periplasm] <=> Ornithine [periplasm] + Putrescine [cytosol]. Putrescine/ornithine antiporter (periplasm), encoded by BKBDPBAP_01504. Rhea 28827, 28828; MetaNetX MNXR103336.
- L-Arginine [periplasm] + Ornithine [cytosol] <=> L-Arginine [cytosol] + Ornithine [periplasm]. Arginine/ornithine antiporter (periplasm), encoded by BKBDPBAP_02238. Rhea 34991, 34992; MetaNetX MNXR95946.
- Agmatine [cytosol] + L-Arginine [periplasm] <=> Agmatine [periplasm] + L-Arginine [cytosol]. Arginine/agmatine antiport (periplasm), encoded by BKBDPBAP_04541. Rhea 29651, 29652; MetaNetX MNXR95938.
- L-Arginine [cytosol] + H+ [periplasm] => L-Arginine [periplasm] + H+ [cytosol]. L-arginine transport out via proton antiport (cytoplasm to periplasm), encoded by BKBDPBAP_02930. MetaNetX MNXR95954.
- L-Arginine [periplasm] + ATP [cytosol] + H2O [cytosol] => ADP [cytosol] + L-Arginine [cytosol] + H+ [cytosol] + Phosphate [cytosol]. L-arginine transport via ABC system (periplasm) (EC 3.6.3.21), encoded by BKBDPBAP_02344 or (BKBDPBAP_00546 and BKBDPBAP_00547 and BKBDPBAP_00548 and BKBDPBAP_00549) or (BKBDPBAP_01951 and BKBDPBAP_01953 and BKBDPBAP_01954 and BKBDPBAP_01955) or (BKBDPBAP_02156 and BKBDPBAP_02157 and BKBDPBAP_02158 and BKBDPBAP_02159 and BKBDPBAP_02160). Rhea 29879, 29880; MetaNetX MNXR95952.
- ATP [cytosol] + H2O [cytosol] + Ornithine [periplasm] => ADP [cytosol] + H+ [cytosol] + Ornithine [cytosol] + Phosphate [cytosol]. Ornithine transport via ABC system (periplasm) (EC 3.6.3.21), encoded by BKBDPBAP_02344 or (BKBDPBAP_01951 and BKBDPBAP_01953 and BKBDPBAP_01954 and BKBDPBAP_01955). Rhea 29883, 29884; MetaNetX MNXR102222.
- H+ [periplasm] + Putrescine [periplasm] => H+ [cytosol] + Putrescine [cytosol]. Putrescine transport in via proton symport, encoded by BKBDPBAP_00704 or BKBDPBAP_01504 or BKBDPBAP_02556 or BKBDPBAP_04595. Rhea 28891, 28892; MetaNetX MNXR103340.
- Pyridoxamine [periplasm] => Pyridoxamine [cytosol]. Pyridoxamine import, no gene assigned. Rhea 28466, 28467; MetaNetX MNXR103358.
- Pyridoxine [periplasm] => Pyridoxine [cytosol]. Pyridoxine import, no gene assigned. Rhea 28470, 28471; MetaNetX MNXR103364.
- Pyridoxal [periplasm] => Pyridoxal [cytosol]. Pyridoxal import, no gene assigned. Rhea 28462, 28463; MetaNetX MNXR103370.
- Sodium [periplasm] + Pyruvate [periplasm] => Sodium [cytosol] + Pyruvate [cytosol]. Pyruvate transport via sodium symport, no gene assigned. MetaNetX MNXR103387.
- P-methyltoluene [periplasm] => P-methyltoluene [cytosol]. P methyltoluene passive diffusion, no gene assigned. MetaNetX MNXR103388.
- Quinate [periplasm] <=> Quinate [cytosol]. Quinate transport (periplasm), no gene assigned. Rhea 35195, 35196; MetaNetX MNXR103397.
- 3 Hydroxy 4Z decenic acid [periplasm] <=> 3 Hydroxy 4Z decenic acid [cytosol]. R 3 Hydroxy acid transport diffusion C101   periplasm, no gene assigned.
- ATP [cytosol] + H2O [cytosol] + D-Ribose [periplasm] => ADP [cytosol] + H+ [cytosol] + Phosphate [cytosol] + D-Ribose [cytosol]. D-ribose transport via ABC system (periplasm) (EC 3.6.3.17), encoded by BKBDPBAP_03048 or (BKBDPBAP_03412 and BKBDPBAP_03413) or (BKBDPBAP_03627 and BKBDPBAP_04291) or (BKBDPBAP_00979 and BKBDPBAP_03626 and BKBDPBAP_04569) or (BKBDPBAP_03411 and BKBDPBAP_03413 and BKBDPBAP_03414) or (BKBDPBAP_01467 and BKBDPBAP_01468 and BKBDPBAP_01469 and BKBDPBAP_01470) or (BKBDPBAP_03411 and BKBDPBAP_03412 and BKBDPBAP_03413 and BKBDPBAP_03414). Rhea 29903, 29904; MetaNetX MNXR104034.
- H+ [periplasm] + L-Rhamnose [periplasm] => H+ [cytosol] + L-Rhamnose [cytosol]. L-rhamnose transport via proton symport (periplasm), encoded by BKBDPBAP_03969. Rhea 29947, 29948; MetaNetX MNXR104041.
- ATP [cytosol] + H2O [cytosol] + Salmochelin-S4 [cytosol] => ADP [cytosol] + H+ [cytosol] + Phosphate [cytosol] + Salmochelin-S4 [periplasm]. Salmochelin S4 transport via ABC system periplasm, encoded by BKBDPBAP_04115. MetaNetX MNXR104260.
- H+ [periplasm] + Shikimate [periplasm] => H+ [cytosol] + Shikimate [cytosol]. Shikimate transport in via proton symport (periplasm), encoded by BKBDPBAP_00319 or BKBDPBAP_02268. Rhea 28971, 28972; MetaNetX MNXR104393.
- ATP [cytosol] + H2O [cytosol] + Sulfite [periplasm] => ADP [cytosol] + H+ [cytosol] + Phosphate [cytosol] + Sulfite [cytosol]. Sulfite transport via ABC system (periplasm), encoded by BKBDPBAP_00744. MetaNetX MNXR104458.
- Sodium [periplasm] + Sulfate [periplasm] => Sodium [cytosol] + Sulfate [cytosol]. Sulfate transport via sodium symport, encoded by BKBDPBAP_01969.
- ATP [cytosol] + H2O [cytosol] + Sulfoacetate [periplasm] => ADP [cytosol] + H+ [cytosol] + Phosphate [cytosol] + Sulfoacetate [cytosol]. Sulfoacetate transport via ABC system (periplasm), encoded by BKBDPBAP_01812 or (BKBDPBAP_01809 and BKBDPBAP_01812) or (BKBDPBAP_01810 and BKBDPBAP_01812) or (BKBDPBAP_01809 and BKBDPBAP_01810 and BKBDPBAP_01812). MetaNetX MNXR104645.
- 3 H+ [periplasm] + D-tartrate [periplasm] => 3 H+ [cytosol] + D-tartrate [cytosol]. D-tartrate transport via proton symport (3 H) (periplasm), encoded by BKBDPBAP_04532. MetaNetX MNXR104725.
- ATP [cytosol] + H2O [cytosol] + Taurine [periplasm] => ADP [cytosol] + H+ [cytosol] + Phosphate [cytosol] + Taurine [cytosol]. Taurine transport via ABC system (periplasm) (EC 3.6.3.36), encoded by BKBDPBAP_00746 and BKBDPBAP_00747 and BKBDPBAP_00748. Rhea 14613, 14614; MetaNetX MNXR104732.
- Thiocyanate [periplasm] <=> Thiocyanate [cytosol]. Thiocyanate transport via diffusion  periplasm to periplasm, spontaneous (no gene).
- H+ [periplasm] + Thymidine [periplasm] => H+ [cytosol] + Thymidine [cytosol]. Thymidine transport in via proton symport (periplasm), encoded by BKBDPBAP_01887 or BKBDPBAP_02888. Rhea 29955, 29956; MetaNetX MNXR104818.
- ATP [cytosol] + H2O [cytosol] + Thiamin [periplasm] => ADP [cytosol] + H+ [cytosol] + Phosphate [cytosol] + Thiamin [cytosol]. Thiamine transport via ABC system (periplasm), encoded by (BKBDPBAP_03210 and BKBDPBAP_03211) or (BKBDPBAP_03209 and BKBDPBAP_03210 and BKBDPBAP_03211). MetaNetX MNXR138862.
- H+ [periplasm] + Thymine [cytosol] => H+ [cytosol] + Thymine [periplasm]. Thymine transport out via proton antiport (periplasm), no gene assigned. MetaNetX MNXR104854.
- 2 4 6 Trinitrotoluene [periplasm] => 2 4 6 Trinitrotoluene [cytosol]. Trinitrotoluene transport via diffusion  periplasm to cytosol  irreversible, no gene assigned.
- H+ [periplasm] + Tetracycline [periplasm] => H+ [cytosol] + Tetracycline [cytosol]. Tetracycline transport, no gene assigned.
- H+ [periplasm] + Urate [periplasm] => H+ [cytosol] + Urate [cytosol]. Uric acid transporter, no gene assigned.
- Urea [periplasm] <=> Urea [cytosol]. Urea transport via facilitate diffusion (periplasm), encoded by BKBDPBAP_03946. Rhea 32799, 32800; MetaNetX MNXR105156.
- H+ [periplasm] + Uridine [periplasm] => H+ [cytosol] + Uridine [cytosol]. Uridine transport in via proton symport (periplasm), encoded by BKBDPBAP_01887 or BKBDPBAP_02888. Rhea 29951, 29952; MetaNetX MNXR105166.
- H+ [periplasm] + Vanillate [periplasm] => H+ [cytosol] + Vanillate [cytosol]. Vanillateproton symport transport, encoded by BKBDPBAP_04041. MetaNetX MNXR105192.
- H+ [periplasm] + Vanillin [periplasm] => H+ [cytosol] + Vanillin [cytosol]. Vanillinproton symport transport, encoded by BKBDPBAP_04041. MetaNetX MNXR105211.
- H+ [periplasm] + Xanthine [periplasm] => H+ [cytosol] + Xanthine [cytosol]. Xanthine transport in via proton symport (periplasm), encoded by BKBDPBAP_01340. Rhea 29663, 29664; MetaNetX MNXR105227.
- Xanthine [periplasm] <=> Xanthine [cytosol]. Xanthine reversible transport (periplasm), no gene assigned. MetaNetX MNXR105226.
- H+ [periplasm] + Xanthosine [periplasm] => H+ [cytosol] + Xanthosine [cytosol]. Xanthosine transport via proton symport (periplasm), encoded by BKBDPBAP_00958. Rhea 28939, 28940; MetaNetX MNXR105246.
- H+ [periplasm] + L-Xylulose [periplasm] => H+ [cytosol] + L-Xylulose [cytosol]. L-xylulose transport in via proton symport (periplasm), no gene assigned. MetaNetX MNXR138930.
- ATP [cytosol] + H2O [cytosol] + D-Xylose [periplasm] => ADP [cytosol] + H+ [cytosol] + Phosphate [cytosol] + D-Xylose [cytosol]. D-xylose transport via ABC system (periplasm), encoded by BKBDPBAP_00977. Rhea 29899, 29900; MetaNetX MNXR105268.
- H+ [periplasm] + D-Xylose [periplasm] => H+ [cytosol] + D-Xylose [cytosol]. D-xylose transport in via proton symport (periplasm), encoded by BKBDPBAP_03619 or BKBDPBAP_04206. Rhea 28959, 28960; MetaNetX MNXR105271.
- 4-Hydroxybenzoate [cytosol] + H+ [periplasm] => 4-Hydroxybenzoate [periplasm] + H+ [cytosol]. 4-hydroxybenzoate transport out via antiporter, encoded by BKBDPBAP_00517 and BKBDPBAP_00518.
- 4-Hydroxybenzoate [periplasm] + H+ [periplasm] => 4-Hydroxybenzoate [cytosol] + H+ [cytosol]. UHBZ1t LPAREN pp RPAREN, encoded by BKBDPBAP_01292. MetaNetX MNXR105109.
- ATP [cytosol] + H2O [cytosol] + (2R,4S)-2-methyl-2,3,3,4-tetrahydroxytetrahydrofuran [periplasm] => ADP [cytosol] + H+ [cytosol] + (2R,4S)-2-methyl-2,3,3,4-tetrahydroxytetrahydrofuran [cytosol] + Phosphate [cytosol]. Autoinducer-2 ABC transporter, encoded by BKBDPBAP_04449 and BKBDPBAP_04450 and BKBDPBAP_04451 and BKBDPBAP_04452.
- (2R,4S)-2-methyl-2,3,3,4-tetrahydroxytetrahydrofuran [cytosol] => (2R,4S)-2-methyl-2,3,3,4-tetrahydroxytetrahydrofuran [periplasm]. Quorum signal AI-2 exporter, encoded by BKBDPBAP_02242.
- L-Alanine [periplasm] + ATP [cytosol] + H2O [cytosol] => ADP [cytosol] + L-Alanine [cytosol] + H+ [cytosol] + Phosphate [cytosol]. L-alanine transport via ABC system (periplasm), encoded by (BKBDPBAP_01159 and BKBDPBAP_01160 and BKBDPBAP_01161 and BKBDPBAP_01165) or (BKBDPBAP_01159 and BKBDPBAP_01160 and BKBDPBAP_01161 and BKBDPBAP_01162 and BKBDPBAP_01165). MetaNetX MNXR95703.
- L-Alanine [cytosol] => L-Alanine [periplasm]. L-alanine export via facilited diffusion, encoded by BKBDPBAP_04052.
- L-Alanine [periplasm] + H+ [periplasm] => L-Alanine [cytosol] + H+ [cytosol]. L-alanine transport in via proton symport (periplasm), encoded by BKBDPBAP_03384 or BKBDPBAP_04351. Rhea 29443, 29444; MetaNetX MNXR95704.
- L-Alanine [periplasm] + Sodium [periplasm] => L-Alanine [cytosol] + Sodium [cytosol]. L-alanine transport in via sodium symport (periplasm), encoded by BKBDPBAP_03147. Rhea 29283, 29284; MetaNetX MNXR95692.
- L-Arabinose [periplasm] + ATP [cytosol] + H2O [cytosol] => ADP [cytosol] + L-Arabinose [cytosol] + H+ [cytosol] + Phosphate [cytosol]. L-arabinose transport via ABC system (periplasm) (EC 3.6.3.17), encoded by (BKBDPBAP_00977 and BKBDPBAP_02691 and BKBDPBAP_02693) or (BKBDPBAP_02691 and BKBDPBAP_02692 and BKBDPBAP_02693). MetaNetX MNXR95935.
- L-Arabinose [cytosol] + H+ [periplasm] => L-Arabinose [periplasm] + H+ [cytosol]. L-arabinose transport via proton antiport (periplasm), encoded by BKBDPBAP_02288 or BKBDPBAP_04501. MetaNetX MNXR95937.
- 1,5-Diaminopentane [cytosol] + H+ [periplasm] + L-Lysine [periplasm] => 1,5-Diaminopentane [periplasm] + H+ [cytosol] + L-Lysine [cytosol]. Lysine/Cadaverine antiporter (periplasm), no gene assigned. MetaNetX MNXR96445.
- H+ [periplasm] + L-Lysine [cytosol] => H+ [cytosol] + L-Lysine [periplasm]. L-lysine transport out via proton antiport (cytoplasm to periplasm), encoded by BKBDPBAP_02172 or BKBDPBAP_02930. MetaNetX MNXR101267.
- ATP [cytosol] + H2O [cytosol] + L-Lysine [periplasm] => ADP [cytosol] + H+ [cytosol] + L-Lysine [cytosol] + Phosphate [cytosol]. L-lysine transport via ABC system (periplasm) (EC 3.6.3.21), encoded by BKBDPBAP_02344 or (BKBDPBAP_01951 and BKBDPBAP_01953 and BKBDPBAP_01954 and BKBDPBAP_01955). Rhea 29887, 29888; MetaNetX MNXR101265.
- H+ [periplasm] + L-Lysine [periplasm] => H+ [cytosol] + L-Lysine [cytosol]. L-lysine transport in via proton symport (periplasm), encoded by BKBDPBAP_02099. Rhea 28911, 28912; MetaNetX MNXR101266.
- ATP [cytosol] + Choline [periplasm] + H2O [cytosol] => ADP [cytosol] + Choline [cytosol] + H+ [cytosol] + Phosphate [cytosol]. Choline transport via ABC system (periplasm), encoded by BKBDPBAP_02130 or (BKBDPBAP_02131 and BKBDPBAP_02132 and BKBDPBAP_02133) or (BKBDPBAP_02130 and BKBDPBAP_02131 and BKBDPBAP_02132 and BKBDPBAP_02133). Rhea 38715, 38716; MetaNetX MNXR96691.
- Choline [cytosol] + H+ [periplasm] => Choline [periplasm] + H+ [cytosol]. Choline transport via proton antiport (periplasm), encoded by BKBDPBAP_04696.
- Choline [periplasm] + H+ [periplasm] => Choline [cytosol] + H+ [cytosol]. Choline transport via proton symport (periplasm), encoded by BKBDPBAP_02828. Rhea 28843, 28844; MetaNetX MNXR96692.
- ATP [cytosol] + D-Carnitine [periplasm] + H2O [cytosol] => ADP [cytosol] + D-Carnitine [cytosol] + H+ [cytosol] + Phosphate [cytosol]. D-carnitine transport via ABC system (periplasm), encoded by BKBDPBAP_04044 or (BKBDPBAP_04042 and BKBDPBAP_04043 and BKBDPBAP_04044). MetaNetX MNXR96902.
- D-Carnitine [cytosol] + L-Carnitine [periplasm] => D-Carnitine [periplasm] + L-Carnitine [cytosol]. L-carnitine/D-carnitine antiporter (periplasm), encoded by BKBDPBAP_03182. MetaNetX MNXR96909.
- D-Carnitine [periplasm] + H+ [periplasm] => D-Carnitine [cytosol] + H+ [cytosol]. D-carnitine outward transport (H+ antiport), encoded by BKBDPBAP_03150 or BKBDPBAP_04547. MetaNetX MNXR96903.
- ATP [cytosol] + L-Cysteine [cytosol] + H2O [cytosol] => ADP [cytosol] + L-Cysteine [periplasm] + H+ [cytosol] + Phosphate [cytosol]. L-cysteine export via ABC system (cytoplasm to periplasm) (EC 3.6.3.21), encoded by BKBDPBAP_01757 or (BKBDPBAP_01757 and BKBDPBAP_01758). Rhea 29783, 29784; MetaNetX MNXR97026.
- ATP [cytosol] + L-Cysteine [periplasm] + H2O [cytosol] => ADP [cytosol] + L-Cysteine [cytosol] + H+ [cytosol] + Phosphate [cytosol]. L-cysteine uptake via ABC system (periplasm) (EC 3.6.3.21), encoded by (BKBDPBAP_02344 and BKBDPBAP_02345 and BKBDPBAP_04593) or (BKBDPBAP_02657 and BKBDPBAP_02659 and BKBDPBAP_02660). Rhea 29783, 29784; MetaNetX MNXR97025.
- L-Cysteine [cytosol] => L-Cysteine [periplasm]. L-cysteine export via facilitated transport, encoded by BKBDPBAP_02283 or BKBDPBAP_02383 or BKBDPBAP_03381. Rhea 29655, 29656; MetaNetX MNXR97029.
- D Arabinose [periplasm] + ATP [cytosol] + H2O [cytosol] => ADP [cytosol] + D Arabinose [cytosol] + H+ [cytosol] + Phosphate [cytosol]. D-arabinose transport via ABC system (periplasm), encoded by BKBDPBAP_02691 and BKBDPBAP_02692 and BKBDPBAP_02693. MetaNetX MNXR95934.
- D Arabinose [cytosol] + H+ [periplasm] => D Arabinose [periplasm] + H+ [cytosol]. D-arabinose transport via proton antiport (periplasm), encoded by BKBDPBAP_02288. MetaNetX MNXR97149.
- Formate [periplasm] + H+ [periplasm] => Formate [cytosol] + H+ [cytosol]. Formate transport via proton symport (uptake only, periplasm), encoded by BKBDPBAP_01779. MetaNetX MNXR99621.
- Formate [cytosol] => Formate [periplasm]. Formate transport via diffusion (cytoplasm to periplasm), encoded by BKBDPBAP_01779. Rhea 29679, 29680; MetaNetX MNXR99620.
- Formate [cytosol] + Oxalate [periplasm] <=> Formate [periplasm] + Oxalate [cytosol]. Oxalate:Formate antiporter (periplasm), encoded by BKBDPBAP_01244. MetaNetX MNXR102242.
- ATP [cytosol] + Glycine betaine [periplasm] + H2O [cytosol] => ADP [cytosol] + Glycine betaine [cytosol] + H+ [cytosol] + Phosphate [cytosol]. Glycine betaine transport via ABC system (periplasm), encoded by BKBDPBAP_02130 or (BKBDPBAP_02131 and BKBDPBAP_02132 and BKBDPBAP_02133) or (BKBDPBAP_04042 and BKBDPBAP_04043 and BKBDPBAP_04044) or (BKBDPBAP_02130 and BKBDPBAP_02131 and BKBDPBAP_02132 and BKBDPBAP_02133). Rhea 32783, 32784; MetaNetX MNXR100314.
- Glycine betaine [cytosol] + H+ [periplasm] => Glycine betaine [periplasm] + H+ [cytosol]. Glycine betaine transport via proton antiport (periplasm), encoded by BKBDPBAP_04696.
- Glycine betaine [periplasm] + H+ [periplasm] => Glycine betaine [cytosol] + H+ [cytosol]. Glycine betaine transport via proton symport (periplasm), encoded by BKBDPBAP_00021 or BKBDPBAP_02828 or BKBDPBAP_04547. MetaNetX MNXR100315.
- Glycine [periplasm] + H+ [periplasm] => Glycine [cytosol] + H+ [cytosol]. Glycine transport in via proton symport (periplasm), encoded by BKBDPBAP_02828 or BKBDPBAP_03384 or BKBDPBAP_04351. Rhea 28899, 28900; MetaNetX MNXR100368.
- Glycine [cytosol] <=> Glycine [periplasm]. Glycine transport via facillitated diffusion, encoded by BKBDPBAP_03946.
- Glycine [periplasm] + Sodium [periplasm] => Glycine [cytosol] + Sodium [cytosol]. Glycine transport in via sodium symport (periplasm), encoded by BKBDPBAP_03147. MetaNetX MNXR100351.
- Guanosine [periplasm] + H+ [periplasm] => Guanosine [cytosol] + H+ [cytosol]. Guanosine transport in via proton symport (periplasm), encoded by BKBDPBAP_02888. MetaNetX MNXR100434.
- Guanosine [cytosol] + H+ [periplasm] => Guanosine [periplasm] + H+ [cytosol]. Guanosine transport out via proton antiport (periplasm), encoded by BKBDPBAP_01389.
- ATP [cytosol] + Reduced glutathione [cytosol] + H2O [cytosol] => ADP [cytosol] + Reduced glutathione [periplasm] + H+ [cytosol] + Phosphate [cytosol]. Glutathione export via ABC system (cytoplasm to periplasm), encoded by BKBDPBAP_00841 or BKBDPBAP_01757 or (BKBDPBAP_01757 and BKBDPBAP_01758). Rhea 29787, 29788; MetaNetX MNXR100447.
- ATP [cytosol] + Reduced glutathione [periplasm] + H2O [cytosol] => ADP [cytosol] + Reduced glutathione [cytosol] + H+ [cytosol] + Phosphate [cytosol]. Reduced glutathione via ABC system (periplasm), encoded by (BKBDPBAP_01678 and BKBDPBAP_01679 and BKBDPBAP_02480) or (BKBDPBAP_01677 and BKBDPBAP_01678 and BKBDPBAP_01679 and BKBDPBAP_01680). Rhea 29787, 29788; MetaNetX MNXR100448.
- ATP [cytosol] + H2O [cytosol] + L-Isoleucine [periplasm] => ADP [cytosol] + H+ [cytosol] + L-Isoleucine [cytosol] + Phosphate [cytosol]. L-isoleucine transport via ABC system (periplasm), encoded by BKBDPBAP_01162 or (BKBDPBAP_00546 and BKBDPBAP_00547 and BKBDPBAP_00548 and BKBDPBAP_00549) or (BKBDPBAP_01159 and BKBDPBAP_01160 and BKBDPBAP_01161 and BKBDPBAP_01165) or (BKBDPBAP_01159 and BKBDPBAP_01160 and BKBDPBAP_01161 and BKBDPBAP_01162 and BKBDPBAP_01165). Rhea 29819, 29820; MetaNetX MNXR100821.
- H+ [periplasm] + L-Isoleucine [cytosol] => H+ [cytosol] + L-Isoleucine [periplasm]. L-isoleucine transport out via proton antiport (periplasm), encoded by BKBDPBAP_04707.
- H+ [periplasm] + L-Isoleucine [periplasm] => H+ [cytosol] + L-Isoleucine [cytosol]. L-isoleucine reversible transport via proton symport (periplasm), encoded by BKBDPBAP_00778 or BKBDPBAP_04619. MetaNetX MNXR100822.
- H+ [periplasm] + Inosine [periplasm] => H+ [cytosol] + Inosine [cytosol]. Inosine transport in via proton symport (periplasm), encoded by BKBDPBAP_00958 or BKBDPBAP_01887 or BKBDPBAP_02888. Rhea 29963, 29964; MetaNetX MNXR100850.
- H+ [periplasm] + Inosine [cytosol] => H+ [cytosol] + Inosine [periplasm]. Inosine transport out via proton antiport (perisplasm), encoded by BKBDPBAP_01389.
- H+ [periplasm] + Lactose [cytosol] => H+ [cytosol] + Lactose [periplasm]. Lactose transport via proton aniport (periplasm), encoded by BKBDPBAP_02084 or BKBDPBAP_02288 or BKBDPBAP_03216 or BKBDPBAP_04501. Rhea 28863, 28864; MetaNetX MNXR101026.
- H+ [periplasm] + Lactose [periplasm] => H+ [cytosol] + Lactose [cytosol]. Lactose transport via proton symport (periplasm), encoded by BKBDPBAP_00675 or BKBDPBAP_00727. Rhea 28867, 28868; MetaNetX MNXR101025.
- ATP [cytosol] + H2O [cytosol] + L-Leucine [periplasm] => ADP [cytosol] + H+ [cytosol] + L-Leucine [cytosol] + Phosphate [cytosol]. L-leucine transport via ABC system (periplasm), encoded by BKBDPBAP_01162 or (BKBDPBAP_00546 and BKBDPBAP_00547 and BKBDPBAP_00548 and BKBDPBAP_00549) or (BKBDPBAP_01159 and BKBDPBAP_01160 and BKBDPBAP_01161 and BKBDPBAP_01163) or (BKBDPBAP_01159 and BKBDPBAP_01160 and BKBDPBAP_01161 and BKBDPBAP_01165) or (BKBDPBAP_01159 and BKBDPBAP_01160 and BKBDPBAP_01161 and BKBDPBAP_01162 and BKBDPBAP_01163) or (BKBDPBAP_01159 and BKBDPBAP_01160 and BKBDPBAP_01161 and BKBDPBAP_01162 and BKBDPBAP_01165). Rhea 29807, 29808; MetaNetX MNXR101054.
- H+ [periplasm] + L-Leucine [cytosol] => H+ [cytosol] + L-Leucine [periplasm]. L-leucine transport out via proton antiport (periplasm), encoded by BKBDPBAP_00226 or BKBDPBAP_04707.
- H+ [periplasm] + L-Leucine [periplasm] => H+ [cytosol] + L-Leucine [cytosol]. L-leucine reversible transport via proton symport (periplasm), encoded by BKBDPBAP_00778 or BKBDPBAP_04619. MetaNetX MNXR101055.
- H+ [periplasm] + Melibiose [periplasm] => H+ [cytosol] + Melibiose [cytosol]. Melibiose transport in via symport (periplasm), encoded by BKBDPBAP_00727 or BKBDPBAP_04536. MetaNetX MNXR138587.
- H+ [periplasm] + Melibiose [cytosol] => H+ [cytosol] + Melibiose [periplasm]. Melibiose transport in via antiport (periplasm), encoded by BKBDPBAP_02288 or BKBDPBAP_04501. MetaNetX MNXR138588.
- ATP [cytosol] + H2O [cytosol] + L-Methionine [periplasm] => ADP [cytosol] + H+ [cytosol] + L-Methionine [cytosol] + Phosphate [cytosol]. L-methionine transport via ABC system (periplasm), encoded by (BKBDPBAP_00905 and BKBDPBAP_00906) or (BKBDPBAP_00905 and BKBDPBAP_03343) or (BKBDPBAP_03342 and BKBDPBAP_03344) or (BKBDPBAP_00904 and BKBDPBAP_00905 and BKBDPBAP_00906) or (BKBDPBAP_03342 and BKBDPBAP_03343 and BKBDPBAP_03344) or (BKBDPBAP_00546 and BKBDPBAP_00547 and BKBDPBAP_00548 and BKBDPBAP_00549). Rhea 29779, 29780; MetaNetX MNXR101489.
- H+ [periplasm] + L-Methionine [cytosol] => H+ [cytosol] + L-Methionine [periplasm]. L-methionine tranport out via proton antiport (periplasm), encoded by BKBDPBAP_00226 or BKBDPBAP_04707.
- Manganese [cytosol] => Manganese [periplasm]. Manganese transport in via permease (no H+), encoded by BKBDPBAP_02808.
- H+ [periplasm] + Manganese [periplasm] => H+ [cytosol] + Manganese [cytosol]. Manganese (Mn+2) transport in via proton symport (periplasm), encoded by BKBDPBAP_01888. Rhea 29007, 29008; MetaNetX MNXR101681.
- ATP [cytosol] + H2O [cytosol] + Protoheme [periplasm] => ADP [cytosol] + H+ [cytosol] + Protoheme [cytosol] + Phosphate [cytosol]. Protoheme transport via ABC system  periplasm to cytosol, encoded by BKBDPBAP_00040 and BKBDPBAP_00883 and BKBDPBAP_00888.
- ATP [cytosol] + H2O [cytosol] + Protoheme [cytosol] => ADP [cytosol] + H+ [cytosol] + Protoheme [periplasm] + Phosphate [cytosol]. Protoheme transport via ABC system (periplasm) (EC 3.6.3.41), encoded by BKBDPBAP_02052 or (BKBDPBAP_02050 and BKBDPBAP_02051 and BKBDPBAP_02052 and BKBDPBAP_02053 and BKBDPBAP_02054). Rhea 19261, 19262; MetaNetX MNXR102624.
- H+ [periplasm] + L-Phenylalanine [periplasm] => H+ [cytosol] + L-Phenylalanine [cytosol]. L-phenylalanine reversible transport via proton symport (periplasm), encoded by BKBDPBAP_00957 or BKBDPBAP_01184 or BKBDPBAP_02326 or BKBDPBAP_03258. Rhea 28923, 28924; MetaNetX MNXR102635.
- L-Phenylalanine [cytosol] => L-Phenylalanine [periplasm]. L-phenylalanine transport out (periplasm), encoded by BKBDPBAP_02326.
- H+ [periplasm] + L-Serine [periplasm] => H+ [cytosol] + L-Serine [cytosol]. L-serine reversible transport via proton symport (periplasm), encoded by BKBDPBAP_00406 or BKBDPBAP_01234 or BKBDPBAP_02996 or BKBDPBAP_03055. Rhea 28887, 28888; MetaNetX MNXR104352.
- L-Serine [cytosol] => L-Serine [periplasm]. L-serine export via facilitated transport, encoded by BKBDPBAP_02283.
- Sodium [periplasm] + L-Serine [periplasm] => Sodium [cytosol] + L-Serine [cytosol]. L-serine via sodium symport (periplasm), encoded by BKBDPBAP_03881. Rhea 29575, 29576; MetaNetX MNXR104346.
- ATP [cytosol] + H2O [cytosol] + Spermidine [periplasm] => ADP [cytosol] + H+ [cytosol] + Phosphate [cytosol] + Spermidine [cytosol]. Spermidine transport via ABC system (periplasm) (EC 3.6.3.31), encoded by BKBDPBAP_00169 or (BKBDPBAP_02371 and BKBDPBAP_02372) or (BKBDPBAP_02369 and BKBDPBAP_02370 and BKBDPBAP_02372) or (BKBDPBAP_02369 and BKBDPBAP_02371 and BKBDPBAP_02372) or (BKBDPBAP_00272 and BKBDPBAP_00273 and BKBDPBAP_00284 and BKBDPBAP_00285) or (BKBDPBAP_02369 and BKBDPBAP_02370 and BKBDPBAP_02371 and BKBDPBAP_02372). Rhea 29999, 30000; MetaNetX MNXR104494.
- H+ [periplasm] + Spermidine [cytosol] => H+ [cytosol] + Spermidine [periplasm]. Spermidine transport out via proton antiport (periplasm), encoded by BKBDPBAP_02243 and BKBDPBAP_02244. Rhea 28735, 28736; MetaNetX MNXR104497.
- ATP [cytosol] + H2O [cytosol] + L-Threonine [periplasm] => ADP [cytosol] + H+ [cytosol] + Phosphate [cytosol] + L-Threonine [cytosol]. L-threonine transport via ABC system (periplasm), encoded by BKBDPBAP_01162 or (BKBDPBAP_01159 and BKBDPBAP_01160 and BKBDPBAP_01161 and BKBDPBAP_01165) or (BKBDPBAP_01159 and BKBDPBAP_01160 and BKBDPBAP_01161 and BKBDPBAP_01162 and BKBDPBAP_01165). MetaNetX MNXR104849.
- H+ [periplasm] + L-Threonine [cytosol] => H+ [cytosol] + L-Threonine [periplasm]. L-threonine efflux transport via proton antiport (periplasm), encoded by BKBDPBAP_00719 or BKBDPBAP_01660 or BKBDPBAP_04374. Rhea 28995, 28996; MetaNetX MNXR104851.
- H+ [periplasm] + L-Threonine [periplasm] => H+ [cytosol] + L-Threonine [cytosol]. L-threonine reversible transport via proton symport (periplasm), encoded by BKBDPBAP_00406. Rhea 28883, 28884; MetaNetX MNXR104850.
- Sodium [periplasm] + L-Threonine [periplasm] => Sodium [cytosol] + L-Threonine [cytosol]. L-threonine  via sodium symport (periplasm), encoded by BKBDPBAP_03881. MetaNetX MNXR104842.
- H+ [periplasm] + L-Tryptophan [periplasm] => H+ [cytosol] + L-Tryptophan [cytosol]. L-tryptophan reversible transport via proton symport (periplasm), encoded by BKBDPBAP_00437 or BKBDPBAP_01184 or BKBDPBAP_02326 or BKBDPBAP_03258. Rhea 28879, 28880; MetaNetX MNXR104950.
- L-Tryptophan [cytosol] => L-Tryptophan [periplasm]. L-tryptophan transport out (periplasm), encoded by BKBDPBAP_02326.
- H+ [periplasm] + L-Tyrosine [periplasm] => H+ [cytosol] + L-Tyrosine [cytosol]. L-tyrosine reversible transport via proton symport (periplasm), encoded by BKBDPBAP_00957 or BKBDPBAP_01184 or BKBDPBAP_02326 or BKBDPBAP_02682 or BKBDPBAP_03258. Rhea 28875, 28876; MetaNetX MNXR105003.
- L-Tyrosine [cytosol] => L-Tyrosine [periplasm]. L-tyrosine transport out (periplasm), encoded by BKBDPBAP_02326.
- H+ [periplasm] + Uracil [periplasm] => H+ [cytosol] + Uracil [cytosol]. Uracil transport in via proton symport (periplasm), encoded by BKBDPBAP_03672. Rhea 29239, 29240; MetaNetX MNXR105148.
- Uracil [cytosol] => Uracil [periplasm]. Uracil export via facillitated diffusion (periplasm), no gene assigned.
- ATP [cytosol] + H2O [cytosol] + L-Valine [periplasm] => ADP [cytosol] + H+ [cytosol] + Phosphate [cytosol] + L-Valine [cytosol]. L-valine transport via ABC system (periplasm), encoded by BKBDPBAP_01162 or (BKBDPBAP_00546 and BKBDPBAP_00547 and BKBDPBAP_00548 and BKBDPBAP_00549) or (BKBDPBAP_01159 and BKBDPBAP_01160 and BKBDPBAP_01161 and BKBDPBAP_01165) or (BKBDPBAP_01159 and BKBDPBAP_01160 and BKBDPBAP_01161 and BKBDPBAP_01162 and BKBDPBAP_01165). Rhea 29803, 29804; MetaNetX MNXR105187.
- H+ [periplasm] + L-Valine [cytosol] => H+ [cytosol] + L-Valine [periplasm]. L-valine transport out via proton antiport (periplasm), encoded by BKBDPBAP_04707 or (BKBDPBAP_04039 and BKBDPBAP_04040).
- H+ [periplasm] + L-Valine [periplasm] => H+ [cytosol] + L-Valine [cytosol]. L-valine reversible transport via proton symport (periplasm), encoded by BKBDPBAP_00778 or BKBDPBAP_04619 or (BKBDPBAP_04039 and BKBDPBAP_04040). MetaNetX MNXR105188.